v1 (niazchebuet/mazie_CH): Reactions with no subsystem (part 77 of 94)
Organism: Zea mays
2256 reactions and 3193 genes.

reaction | equation | compartment | EC | gene rule | PMID
MR01029[d] | Thiols + Ubiquitin → UDP-L-Arabinose |  Mesophyll cytosol | - | LOC100383051 or GRMZM2G180166 or LOC100383051 or GRMZM2G089565 or LOC100383051 or LOC103638897 or LOC100383051 or wtf1 or LOC100383051 or LOC103633059 or LOC100383051 or LOC100276565 or LOC100383051 or LOC100278528 or LOC100383051 or LOC100279021 or LOC100383051 or LOC100304335 or LOC100383051 or LOC100279310 or LOC100383051 or LOC100273091 or LOC100383051 or LOC103643378 or LOC100383051 or LOC100280096 or LOC100383051 or LOC100275356 or LOC100383051 or LOC100383306 or LOC100383051 or LOC100383306 or LOC100383051 or GRMZM2G036186 or LOC100383051 or LOC100282795 or LOC100383051 or LOC100191221 or LOC100383051 or LOC103637980 or LOC100383051 or AC149810.2_FGP003 or LOC100383051 or LOC100194097 or LOC100383051 or LOC100383086 or LOC100383051 or LOC103635830 or LOC100383051 or GRMZM2G028733 or LOC100383051 or LOC100384307 or LOC100383051 or LOC100193936 or LOC100383051 or GRMZM2G415790 or LOC100383051 or LOC100285328 or LOC100383051 or LOC103634170 or LOC100383051 or LOC103633533 or LOC100383051 or LOC103628953 or LOC100383051 or LOC103629692 or LOC100383051 or GRMZM2G138165 or LOC100383051 or LOC100285671 or LOC100383051 or LOC103626998 or LOC100383051 or LOC100194291 or LOC100383051 or LOC100381623 or LOC100383051 or LOC103627580 or LOC100383051 or LOC100382000 or LOC100383051 or LOC103653200 or LOC100383051 or AC202707.3_FGP002 or LOC100383051 or LOC100272329 or LOC100383051 or LOC103653937 or LOC100383051 or LOC100381748 or LOC100383051 or GRMZM2G418232 or LOC100383051 or LOC103654750 or LOC100383051 or LOC103650275 or LOC100383051 or LOC100194235 or LOC100383051 or LOC103651156 or LOC100383051 or LOC100282385 or LOC100383051 or LOC103645851 or LOC100383051 or GRMZM2G362778 or LOC100383051 or LOC100304268 or LOC100383051 or LOC100193497 or LOC100383051 or LOC103646933 or LOC100383051 or LOC103647570 or LOC100383051 or LOC103647570 or LOC100383051 or LOC100384703 or LOC100383051 or LOC100383827 or LOC100383051 or LOC100274180 or LOC100383051 or LOC100274352 or LOC100383051 or LOC100216580 or LOC100383051 or GRMZM2G043542 or LOC100383051 or LOC103638427 or LOC100383051 or LOC103642794 or LOC100383051 or LOC103643160 or LOC100383051 or LOC100191319 or GRMZM2G180166 or GRMZM2G089565 or GRMZM2G180166 or LOC103638897 or GRMZM2G180166 or wtf1 or GRMZM2G180166 or LOC103633059 or GRMZM2G180166 or LOC100276565 or GRMZM2G180166 or LOC100278528 or GRMZM2G180166 or LOC100279021 or GRMZM2G180166 or LOC100304335 or GRMZM2G180166 or LOC100279310 or GRMZM2G180166 or LOC100273091 or GRMZM2G180166 or LOC103643378 or GRMZM2G180166 or LOC100280096 or GRMZM2G180166 or LOC100275356 or GRMZM2G180166 or LOC100383306 or GRMZM2G180166 or LOC100383306 or GRMZM2G180166 or GRMZM2G036186 or GRMZM2G180166 or LOC100282795 or GRMZM2G180166 or LOC100191221 or GRMZM2G180166 or LOC103637980 or GRMZM2G180166 or AC149810.2_FGP003 or GRMZM2G180166 or LOC100194097 or GRMZM2G180166 or LOC100383086 or GRMZM2G180166 or LOC103635830 or GRMZM2G180166 or GRMZM2G028733 or GRMZM2G180166 or LOC100384307 or GRMZM2G180166 or LOC100193936 or GRMZM2G180166 or GRMZM2G415790 or GRMZM2G180166 or LOC100285328 or GRMZM2G180166 or LOC103634170 or GRMZM2G180166 or LOC103633533 or GRMZM2G180166 or LOC103628953 or GRMZM2G180166 or LOC103629692 or GRMZM2G180166 or GRMZM2G138165 or GRMZM2G180166 or LOC100285671 or GRMZM2G180166 or LOC103626998 or GRMZM2G180166 or LOC100194291 or GRMZM2G180166 or LOC100381623 or GRMZM2G180166 or LOC103627580 or GRMZM2G180166 or LOC100382000 or GRMZM2G180166 or LOC103653200 or GRMZM2G180166 or AC202707.3_FGP002 or GRMZM2G180166 or LOC100272329 or GRMZM2G180166 or LOC103653937 or GRMZM2G180166 or LOC100381748 or GRMZM2G180166 or GRMZM2G418232 or GRMZM2G180166 or LOC103654750 or GRMZM2G180166 or LOC103650275 or GRMZM2G180166 or LOC100194235 or GRMZM2G180166 or LOC103651156 or GRMZM2G180166 or LOC100282385 or GRMZM2G180166 or LOC103645851 or GRMZM2G180166 or GRMZM2G362778 or GRMZM2G180166 or LOC100304268 or GRMZM2G180166 or LOC100193497 or GRMZM2G180166 or LOC103646933 or GRMZM2G180166 or LOC103647570 or GRMZM2G180166 or LOC103647570 or GRMZM2G180166 or LOC100384703 or GRMZM2G180166 or LOC100383827 or GRMZM2G180166 or LOC100274180 or GRMZM2G180166 or LOC100274352 or GRMZM2G180166 or LOC100216580 or GRMZM2G180166 or GRMZM2G043542 or GRMZM2G180166 or LOC103638427 or GRMZM2G180166 or LOC103642794 or GRMZM2G180166 or LOC103643160 or GRMZM2G180166 or LOC100191319 or GRMZM2G089565 or LOC103638897 or GRMZM2G089565 or wtf1 or GRMZM2G089565 or LOC103633059 or GRMZM2G089565 or LOC100276565 or GRMZM2G089565 or LOC100278528 or GRMZM2G089565 or LOC100279021 or GRMZM2G089565 or LOC100304335 or GRMZM2G089565 or LOC100279310 or GRMZM2G089565 or LOC100273091 or GRMZM2G089565 or LOC103643378 or GRMZM2G089565 or LOC100280096 or GRMZM2G089565 or LOC100275356 or GRMZM2G089565 or LOC100383306 or GRMZM2G089565 or LOC100383306 or GRMZM2G089565 or GRMZM2G036186 or GRMZM2G089565 or LOC100282795 or GRMZM2G089565 or LOC100191221 or GRMZM2G089565 or LOC103637980 or GRMZM2G089565 or AC149810.2_FGP003 or GRMZM2G089565 or LOC100194097 or GRMZM2G089565 or LOC100383086 or GRMZM2G089565 or LOC103635830 or GRMZM2G089565 or GRMZM2G028733 or GRMZM2G089565 or LOC100384307 or GRMZM2G089565 or LOC100193936 or GRMZM2G089565 or GRMZM2G415790 or GRMZM2G089565 or LOC100285328 or GRMZM2G089565 or LOC103634170 or GRMZM2G089565 or LOC103633533 or GRMZM2G089565 or LOC103628953 or GRMZM2G089565 or LOC103629692 or GRMZM2G089565 or GRMZM2G138165 or GRMZM2G089565 or LOC100285671 or GRMZM2G089565 or LOC103626998 or GRMZM2G089565 or LOC100194291 or GRMZM2G089565 or LOC100381623 or GRMZM2G089565 or LOC103627580 or GRMZM2G089565 or LOC100382000 or GRMZM2G089565 or LOC103653200 or GRMZM2G089565 or AC202707.3_FGP002 or GRMZM2G089565 or LOC100272329 or GRMZM2G089565 or LOC103653937 or GRMZM2G089565 or LOC100381748 or GRMZM2G089565 or GRMZM2G418232 or GRMZM2G089565 or LOC103654750 or GRMZM2G089565 or LOC103650275 or GRMZM2G089565 or LOC100194235 or GRMZM2G089565 or LOC103651156 or GRMZM2G089565 or LOC100282385 or GRMZM2G089565 or LOC103645851 or GRMZM2G089565 or GRMZM2G362778 or GRMZM2G089565 or LOC100304268 or GRMZM2G089565 or LOC100193497 or GRMZM2G089565 or LOC103646933 or GRMZM2G089565 or LOC103647570 or GRMZM2G089565 or LOC103647570 or GRMZM2G089565 or LOC100384703 or GRMZM2G089565 or LOC100383827 or GRMZM2G089565 or LOC100274180 or GRMZM2G089565 or LOC100274352 or GRMZM2G089565 or LOC100216580 or GRMZM2G089565 or GRMZM2G043542 or GRMZM2G089565 or LOC103638427 or GRMZM2G089565 or LOC103642794 or GRMZM2G089565 or LOC103643160 or GRMZM2G089565 or LOC100191319 or LOC103638897 or wtf1 or LOC103638897 or LOC103633059 or LOC103638897 or LOC100276565 or LOC103638897 or LOC100278528 or LOC103638897 or LOC100279021 or LOC103638897 or LOC100304335 or LOC103638897 or LOC100279310 or LOC103638897 or LOC100273091 or LOC103638897 or LOC103643378 or LOC103638897 or LOC100280096 or LOC103638897 or LOC100275356 or LOC103638897 or LOC100383306 or LOC103638897 or LOC100383306 or LOC103638897 or GRMZM2G036186 or LOC103638897 or LOC100282795 or LOC103638897 or LOC100191221 or LOC103638897 or LOC103637980 or LOC103638897 or AC149810.2_FGP003 or LOC103638897 or LOC100194097 or LOC103638897 or LOC100383086 or LOC103638897 or LOC103635830 or LOC103638897 or GRMZM2G028733 or LOC103638897 or LOC100384307 or LOC103638897 or LOC100193936 or LOC103638897 or GRMZM2G415790 or LOC103638897 or LOC100285328 or LOC103638897 or LOC103634170 or LOC103638897 or LOC103633533 or LOC103638897 or LOC103628953 or LOC103638897 or LOC103629692 or LOC103638897 or GRMZM2G138165 or LOC103638897 or LOC100285671 or LOC103638897 or LOC103626998 or LOC103638897 or LOC100194291 or LOC103638897 or LOC100381623 or LOC103638897 or LOC103627580 or LOC103638897 or LOC100382000 or LOC103638897 or LOC103653200 or LOC103638897 or AC202707.3_FGP002 or LOC103638897 or LOC100272329 or LOC103638897 or LOC103653937 or LOC103638897 or LOC100381748 or LOC103638897 or GRMZM2G418232 or LOC103638897 or LOC103654750 or LOC103638897 or LOC103650275 or LOC103638897 or LOC100194235 or LOC103638897 or LOC103651156 or LOC103638897 or LOC100282385 or LOC103638897 or LOC103645851 or LOC103638897 or GRMZM2G362778 or LOC103638897 or LOC100304268 or LOC103638897 or LOC100193497 or LOC103638897 or LOC103646933 or LOC103638897 or LOC103647570 or LOC103638897 or LOC103647570 or LOC103638897 or LOC100384703 or LOC103638897 or LOC100383827 or LOC103638897 or LOC100274180 or LOC103638897 or LOC100274352 or LOC103638897 or LOC100216580 or LOC103638897 or GRMZM2G043542 or LOC103638897 or LOC103638427 or LOC103638897 or LOC103642794 or LOC103638897 or LOC103643160 or LOC103638897 or LOC100191319 or wtf1 or LOC103633059 or wtf1 or LOC100276565 or wtf1 or LOC100278528 or wtf1 or LOC100279021 or wtf1 or LOC100304335 or wtf1 or LOC100279310 or wtf1 or LOC100273091 or wtf1 or LOC103643378 or wtf1 or LOC100280096 or wtf1 or LOC100275356 or wtf1 or LOC100383306 or wtf1 or LOC100383306 or wtf1 or GRMZM2G036186 or wtf1 or LOC100282795 or wtf1 or LOC100191221 or wtf1 or LOC103637980 or wtf1 or AC149810.2_FGP003 or wtf1 or LOC100194097 or wtf1 or LOC100383086 or wtf1 or LOC103635830 or wtf1 or GRMZM2G028733 or wtf1 or LOC100384307 or wtf1 or LOC100193936 or wtf1 or GRMZM2G415790 or wtf1 or LOC100285328 or wtf1 or LOC103634170 or wtf1 or LOC103633533 or wtf1 or LOC103628953 or wtf1 or LOC103629692 or wtf1 or GRMZM2G138165 or wtf1 or LOC100285671 or wtf1 or LOC103626998 or wtf1 or LOC100194291 or wtf1 or LOC100381623 or wtf1 or LOC103627580 or wtf1 or LOC100382000 or wtf1 or LOC103653200 or wtf1 or AC202707.3_FGP002 or wtf1 or LOC100272329 or wtf1 or LOC103653937 or wtf1 or LOC100381748 or wtf1 or GRMZM2G418232 or wtf1 or LOC103654750 or wtf1 or LOC103650275 or wtf1 or LOC100194235 or wtf1 or LOC103651156 or wtf1 or LOC100282385 or wtf1 or LOC103645851 or wtf1 or GRMZM2G362778 or wtf1 or LOC100304268 or wtf1 or LOC100193497 or wtf1 or LOC103646933 or wtf1 or LOC103647570 or wtf1 or LOC103647570 or wtf1 or LOC100384703 or wtf1 or LOC100383827 or wtf1 or LOC100274180 or wtf1 or LOC100274352 or wtf1 or LOC100216580 or wtf1 or GRMZM2G043542 or wtf1 or LOC103638427 or wtf1 or LOC103642794 or wtf1 or LOC103643160 or wtf1 or LOC100191319 or LOC103633059 or LOC100276565 or LOC103633059 or LOC100278528 or LOC103633059 or LOC100279021 or LOC103633059 or LOC100304335 or LOC103633059 or LOC100279310 or LOC103633059 or LOC100273091 or LOC103633059 or LOC103643378 or LOC103633059 or LOC100280096 or LOC103633059 or LOC100275356 or LOC103633059 or LOC100383306 or LOC103633059 or LOC100383306 or LOC103633059 or GRMZM2G036186 or LOC103633059 or LOC100282795 or LOC103633059 or LOC100191221 or LOC103633059 or LOC103637980 or LOC103633059 or AC149810.2_FGP003 or LOC103633059 or LOC100194097 or LOC103633059 or LOC100383086 or LOC103633059 or LOC103635830 or LOC103633059 or GRMZM2G028733 or LOC103633059 or LOC100384307 or LOC103633059 or LOC100193936 or LOC103633059 or GRMZM2G415790 or LOC103633059 or LOC100285328 or LOC103633059 or LOC103634170 or LOC103633059 or LOC103633533 or LOC103633059 or LOC103628953 or LOC103633059 or LOC103629692 or LOC103633059 or GRMZM2G138165 or LOC103633059 or LOC100285671 or LOC103633059 or LOC103626998 or LOC103633059 or LOC100194291 or LOC103633059 or LOC100381623 or LOC103633059 or LOC103627580 or LOC103633059 or LOC100382000 or LOC103633059 or LOC103653200 or LOC103633059 or AC202707.3_FGP002 or LOC103633059 or LOC100272329 or LOC103633059 or LOC103653937 or LOC103633059 or LOC100381748 or LOC103633059 or GRMZM2G418232 or LOC103633059 or LOC103654750 or LOC103633059 or LOC103650275 or LOC103633059 or LOC100194235 or LOC103633059 or LOC103651156 or LOC103633059 or LOC100282385 or LOC103633059 or LOC103645851 or LOC103633059 or GRMZM2G362778 or LOC103633059 or LOC100304268 or LOC103633059 or LOC100193497 or LOC103633059 or LOC103646933 or LOC103633059 or LOC103647570 or LOC103633059 or LOC103647570 or LOC103633059 or LOC100384703 or LOC103633059 or LOC100383827 or LOC103633059 or LOC100274180 or LOC103633059 or LOC100274352 or LOC103633059 or LOC100216580 or LOC103633059 or GRMZM2G043542 or LOC103633059 or LOC103638427 or LOC103633059 or LOC103642794 or LOC103633059 or LOC103643160 or LOC103633059 or LOC100191319 or LOC100276565 or LOC100278528 or LOC100276565 or LOC100279021 or LOC100276565 or LOC100304335 or LOC100276565 or LOC100279310 or LOC100276565 or LOC100273091 or LOC100276565 or LOC103643378 or LOC100276565 or LOC100280096 or LOC100276565 or LOC100275356 or LOC100276565 or LOC100383306 or LOC100276565 or LOC100383306 or LOC100276565 or GRMZM2G036186 or LOC100276565 or LOC100282795 or LOC100276565 or LOC100191221 or LOC100276565 or LOC103637980 or LOC100276565 or AC149810.2_FGP003 or LOC100276565 or LOC100194097 or LOC100276565 or LOC100383086 or LOC100276565 or LOC103635830 or LOC100276565 or GRMZM2G028733 or LOC100276565 or LOC100384307 or LOC100276565 or LOC100193936 or LOC100276565 or GRMZM2G415790 or LOC100276565 or LOC100285328 or LOC100276565 or LOC103634170 or LOC100276565 or LOC103633533 or LOC100276565 or LOC103628953 or LOC100276565 or LOC103629692 or LOC100276565 or GRMZM2G138165 or LOC100276565 or LOC100285671 or LOC100276565 or LOC103626998 or LOC100276565 or LOC100194291 or LOC100276565 or LOC100381623 or LOC100276565 or LOC103627580 or LOC100276565 or LOC100382000 or LOC100276565 or LOC103653200 or LOC100276565 or AC202707.3_FGP002 or LOC100276565 or LOC100272329 or LOC100276565 or LOC103653937 or LOC100276565 or LOC100381748 or LOC100276565 or GRMZM2G418232 or LOC100276565 or LOC103654750 or LOC100276565 or LOC103650275 or LOC100276565 or LOC100194235 or LOC100276565 or LOC103651156 or LOC100276565 or LOC100282385 or LOC100276565 or LOC103645851 or LOC100276565 or GRMZM2G362778 or LOC100276565 or LOC100304268 or LOC100276565 or LOC100193497 or LOC100276565 or LOC103646933 or LOC100276565 or LOC103647570 or LOC100276565 or LOC103647570 or LOC100276565 or LOC100384703 or LOC100276565 or LOC100383827 or LOC100276565 or LOC100274180 or LOC100276565 or LOC100274352 or LOC100276565 or LOC100216580 or LOC100276565 or GRMZM2G043542 or LOC100276565 or LOC103638427 or LOC100276565 or LOC103642794 or LOC100276565 or LOC103643160 or LOC100276565 or LOC100191319 or LOC100278528 or LOC100279021 or LOC100278528 or LOC100304335 or LOC100278528 or LOC100279310 or LOC100278528 or LOC100273091 or LOC100278528 or LOC103643378 or LOC100278528 or LOC100280096 or LOC100278528 or LOC100275356 or LOC100278528 or LOC100383306 or LOC100278528 or LOC100383306 or LOC100278528 or GRMZM2G036186 or LOC100278528 or LOC100282795 or LOC100278528 or LOC100191221 or LOC100278528 or LOC103637980 or LOC100278528 or AC149810.2_FGP003 or LOC100278528 or LOC100194097 or LOC100278528 or LOC100383086 or LOC100278528 or LOC103635830 or LOC100278528 or GRMZM2G028733 or LOC100278528 or LOC100384307 or LOC100278528 or LOC100193936 or LOC100278528 or GRMZM2G415790 or LOC100278528 or LOC100285328 or LOC100278528 or LOC103634170 or LOC100278528 or LOC103633533 or LOC100278528 or LOC103628953 or LOC100278528 or LOC103629692 or LOC100278528 or GRMZM2G138165 or LOC100278528 or LOC100285671 or LOC100278528 or LOC103626998 or LOC100278528 or LOC100194291 or LOC100278528 or LOC100381623 or LOC100278528 or LOC103627580 or LOC100278528 or LOC100382000 or LOC100278528 or LOC103653200 or LOC100278528 or AC202707.3_FGP002 or LOC100278528 or LOC100272329 or LOC100278528 or LOC103653937 or LOC100278528 or LOC100381748 or LOC100278528 or GRMZM2G418232 or LOC100278528 or LOC103654750 or LOC100278528 or LOC103650275 or LOC100278528 or LOC100194235 or LOC100278528 or LOC103651156 or LOC100278528 or LOC100282385 or LOC100278528 or LOC103645851 or LOC100278528 or GRMZM2G362778 or LOC100278528 or LOC100304268 or LOC100278528 or LOC100193497 or LOC100278528 or LOC103646933 or LOC100278528 or LOC103647570 or LOC100278528 or LOC103647570 or LOC100278528 or LOC100384703 or LOC100278528 or LOC100383827 or LOC100278528 or LOC100274180 or LOC100278528 or LOC100274352 or LOC100278528 or LOC100216580 or LOC100278528 or GRMZM2G043542 or LOC100278528 or LOC103638427 or LOC100278528 or LOC103642794 or LOC100278528 or LOC103643160 or LOC100278528 or LOC100191319 or LOC100279021 or LOC100304335 or LOC100279021 or LOC100279310 or LOC100279021 or LOC100273091 or LOC100279021 or LOC103643378 or LOC100279021 or LOC100280096 or LOC100279021 or LOC100275356 or LOC100279021 or LOC100383306 or LOC100279021 or LOC100383306 or LOC100279021 or GRMZM2G036186 or LOC100279021 or LOC100282795 or LOC100279021 or LOC100191221 or LOC100279021 or LOC103637980 or LOC100279021 or AC149810.2_FGP003 or LOC100279021 or LOC100194097 or LOC100279021 or LOC100383086 or LOC100279021 or LOC103635830 or LOC100279021 or GRMZM2G028733 or LOC100279021 or LOC100384307 or LOC100279021 or LOC100193936 or LOC100279021 or GRMZM2G415790 or LOC100279021 or LOC100285328 or LOC100279021 or LOC103634170 or LOC100279021 or LOC103633533 or LOC100279021 or LOC103628953 or LOC100279021 or LOC103629692 or LOC100279021 or GRMZM2G138165 or LOC100279021 or LOC100285671 or LOC100279021 or LOC103626998 or LOC100279021 or LOC100194291 or LOC100279021 or LOC100381623 or LOC100279021 or LOC103627580 or LOC100279021 or LOC100382000 or LOC100279021 or LOC103653200 or LOC100279021 or AC202707.3_FGP002 or LOC100279021 or LOC100272329 or LOC100279021 or LOC103653937 or LOC100279021 or LOC100381748 or LOC100279021 or GRMZM2G418232 or LOC100279021 or LOC103654750 or LOC100279021 or LOC103650275 or LOC100279021 or LOC100194235 or LOC100279021 or LOC103651156 or LOC100279021 or LOC100282385 or LOC100279021 or LOC103645851 or LOC100279021 or GRMZM2G362778 or LOC100279021 or LOC100304268 or LOC100279021 or LOC100193497 or LOC100279021 or LOC103646933 or LOC100279021 or LOC103647570 or LOC100279021 or LOC103647570 or LOC100279021 or LOC100384703 or LOC100279021 or LOC100383827 or LOC100279021 or LOC100274180 or LOC100279021 or LOC100274352 or LOC100279021 or LOC100216580 or LOC100279021 or GRMZM2G043542 or LOC100279021 or LOC103638427 or LOC100279021 or LOC103642794 or LOC100279021 or LOC103643160 or LOC100279021 or LOC100191319 or LOC100304335 or LOC100279310 or LOC100304335 or LOC100273091 or LOC100304335 or LOC103643378 or LOC100304335 or LOC100280096 or LOC100304335 or LOC100275356 or LOC100304335 or LOC100383306 or LOC100304335 or LOC100383306 or LOC100304335 or GRMZM2G036186 or LOC100304335 or LOC100282795 or LOC100304335 or LOC100191221 or LOC100304335 or LOC103637980 or LOC100304335 or AC149810.2_FGP003 or LOC100304335 or LOC100194097 or LOC100304335 or LOC100383086 or LOC100304335 or LOC103635830 or LOC100304335 or GRMZM2G028733 or LOC100304335 or LOC100384307 or LOC100304335 or LOC100193936 or LOC100304335 or GRMZM2G415790 or LOC100304335 or LOC100285328 or LOC100304335 or LOC103634170 or LOC100304335 or LOC103633533 or LOC100304335 or LOC103628953 or LOC100304335 or LOC103629692 or LOC100304335 or GRMZM2G138165 or LOC100304335 or LOC100285671 or LOC100304335 or LOC103626998 or LOC100304335 or LOC100194291 or LOC100304335 or LOC100381623 or LOC100304335 or LOC103627580 or LOC100304335 or LOC100382000 or LOC100304335 or LOC103653200 or LOC100304335 or AC202707.3_FGP002 or LOC100304335 or LOC100272329 or LOC100304335 or LOC103653937 or LOC100304335 or LOC100381748 or LOC100304335 or GRMZM2G418232 or LOC100304335 or LOC103654750 or LOC100304335 or LOC103650275 or LOC100304335 or LOC100194235 or LOC100304335 or LOC103651156 or LOC100304335 or LOC100282385 or LOC100304335 or LOC103645851 or LOC100304335 or GRMZM2G362778 or LOC100304335 or LOC100304268 or LOC100304335 or LOC100193497 or LOC100304335 or LOC103646933 or LOC100304335 or LOC103647570 or LOC100304335 or LOC103647570 or LOC100304335 or LOC100384703 or LOC100304335 or LOC100383827 or LOC100304335 or LOC100274180 or LOC100304335 or LOC100274352 or LOC100304335 or LOC100216580 or LOC100304335 or GRMZM2G043542 or LOC100304335 or LOC103638427 or LOC100304335 or LOC103642794 or LOC100304335 or LOC103643160 or LOC100304335 or LOC100191319 or LOC100279310 or LOC100273091 or LOC100279310 or LOC103643378 or LOC100279310 or LOC100280096 or LOC100279310 or LOC100275356 or LOC100279310 or LOC100383306 or LOC100279310 or LOC100383306 or LOC100279310 or GRMZM2G036186 or LOC100279310 or LOC100282795 or LOC100279310 or LOC100191221 or LOC100279310 or LOC103637980 or LOC100279310 or AC149810.2_FGP003 or LOC100279310 or LOC100194097 or LOC100279310 or LOC100383086 or LOC100279310 or LOC103635830 or LOC100279310 or GRMZM2G028733 or LOC100279310 or LOC100384307 or LOC100279310 or LOC100193936 or LOC100279310 or GRMZM2G415790 or LOC100279310 or LOC100285328 or LOC100279310 or LOC103634170 or LOC100279310 or LOC103633533 or LOC100279310 or LOC103628953 or LOC100279310 or LOC103629692 or LOC100279310 or GRMZM2G138165 or LOC100279310 or LOC100285671 or LOC100279310 or LOC103626998 or LOC100279310 or LOC100194291 or LOC100279310 or LOC100381623 or LOC100279310 or LOC103627580 or LOC100279310 or LOC100382000 or LOC100279310 or LOC103653200 or LOC100279310 or AC202707.3_FGP002 or LOC100279310 or LOC100272329 or LOC100279310 or LOC103653937 or LOC100279310 or LOC100381748 or LOC100279310 or GRMZM2G418232 or LOC100279310 or LOC103654750 or LOC100279310 or LOC103650275 or LOC100279310 or LOC100194235 or LOC100279310 or LOC103651156 or LOC100279310 or LOC100282385 or LOC100279310 or LOC103645851 or LOC100279310 or GRMZM2G362778 or LOC100279310 or LOC100304268 or LOC100279310 or LOC100193497 or LOC100279310 or LOC103646933 or LOC100279310 or LOC103647570 or LOC100279310 or LOC103647570 or LOC100279310 or LOC100384703 or LOC100279310 or LOC100383827 or LOC100279310 or LOC100274180 or LOC100279310 or LOC100274352 or LOC100279310 or LOC100216580 or LOC100279310 or GRMZM2G043542 or LOC100279310 or LOC103638427 or LOC100279310 or LOC103642794 or LOC100279310 or LOC103643160 or LOC100279310 or LOC100191319 or LOC100273091 or LOC103643378 or LOC100273091 or LOC100280096 or LOC100273091 or LOC100275356 or LOC100273091 or LOC100383306 or LOC100273091 or LOC100383306 or LOC100273091 or GRMZM2G036186 or LOC100273091 or LOC100282795 or LOC100273091 or LOC100191221 or LOC100273091 or LOC103637980 or LOC100273091 or AC149810.2_FGP003 or LOC100273091 or LOC100194097 or LOC100273091 or LOC100383086 or LOC100273091 or LOC103635830 or LOC100273091 or GRMZM2G028733 or LOC100273091 or LOC100384307 or LOC100273091 or LOC100193936 or LOC100273091 or GRMZM2G415790 or LOC100273091 or LOC100285328 or LOC100273091 or LOC103634170 or LOC100273091 or LOC103633533 or LOC100273091 or LOC103628953 or LOC100273091 or LOC103629692 or LOC100273091 or GRMZM2G138165 or LOC100273091 or LOC100285671 or LOC100273091 or LOC103626998 or LOC100273091 or LOC100194291 or LOC100273091 or LOC100381623 or LOC100273091 or LOC103627580 or LOC100273091 or LOC100382000 or LOC100273091 or LOC103653200 or LOC100273091 or AC202707.3_FGP002 or LOC100273091 or LOC100272329 or LOC100273091 or LOC103653937 or LOC100273091 or LOC100381748 or LOC100273091 or GRMZM2G418232 or LOC100273091 or LOC103654750 or LOC100273091 or LOC103650275 or LOC100273091 or LOC100194235 or LOC100273091 or LOC103651156 or LOC100273091 or LOC100282385 or LOC100273091 or LOC103645851 or LOC100273091 or GRMZM2G362778 or LOC100273091 or LOC100304268 or LOC100273091 or LOC100193497 or LOC100273091 or LOC103646933 or LOC100273091 or LOC103647570 or LOC100273091 or LOC103647570 or LOC100273091 or LOC100384703 or LOC100273091 or LOC100383827 or LOC100273091 or LOC100274180 or LOC100273091 or LOC100274352 or LOC100273091 or LOC100216580 or LOC100273091 or GRMZM2G043542 or LOC100273091 or LOC103638427 or LOC100273091 or LOC103642794 or LOC100273091 or LOC103643160 or LOC100273091 or LOC100191319 or LOC103643378 or LOC100280096 or LOC103643378 or LOC100275356 or LOC103643378 or LOC100383306 or LOC103643378 or LOC100383306 or LOC103643378 or GRMZM2G036186 or LOC103643378 or LOC100282795 or LOC103643378 or LOC100191221 or LOC103643378 or LOC103637980 or LOC103643378 or AC149810.2_FGP003 or LOC103643378 or LOC100194097 or LOC103643378 or LOC100383086 or LOC103643378 or LOC103635830 or LOC103643378 or GRMZM2G028733 or LOC103643378 or LOC100384307 or LOC103643378 or LOC100193936 or LOC103643378 or GRMZM2G415790 or LOC103643378 or LOC100285328 or LOC103643378 or LOC103634170 or LOC103643378 or LOC103633533 or LOC103643378 or LOC103628953 or LOC103643378 or LOC103629692 or LOC103643378 or GRMZM2G138165 or LOC103643378 or LOC100285671 or LOC103643378 or LOC103626998 or LOC103643378 or LOC100194291 or LOC103643378 or LOC100381623 or LOC103643378 or LOC103627580 or LOC103643378 or LOC100382000 or LOC103643378 or LOC103653200 or LOC103643378 or AC202707.3_FGP002 or LOC103643378 or LOC100272329 or LOC103643378 or LOC103653937 or LOC103643378 or LOC100381748 or LOC103643378 or GRMZM2G418232 or LOC103643378 or LOC103654750 or LOC103643378 or LOC103650275 or LOC103643378 or LOC100194235 or LOC103643378 or LOC103651156 or LOC103643378 or LOC100282385 or LOC103643378 or LOC103645851 or LOC103643378 or GRMZM2G362778 or LOC103643378 or LOC100304268 or LOC103643378 or LOC100193497 or LOC103643378 or LOC103646933 or LOC103643378 or LOC103647570 or LOC103643378 or LOC103647570 or LOC103643378 or LOC100384703 or LOC103643378 or LOC100383827 or LOC103643378 or LOC100274180 or LOC103643378 or LOC100274352 or LOC103643378 or LOC100216580 or LOC103643378 or GRMZM2G043542 or LOC103643378 or LOC103638427 or LOC103643378 or LOC103642794 or LOC103643378 or LOC103643160 or LOC103643378 or LOC100191319 or LOC100280096 or LOC100275356 or LOC100280096 or LOC100383306 or LOC100280096 or LOC100383306 or LOC100280096 or GRMZM2G036186 or LOC100280096 or LOC100282795 or LOC100280096 or LOC100191221 or LOC100280096 or LOC103637980 or LOC100280096 or AC149810.2_FGP003 or LOC100280096 or LOC100194097 or LOC100280096 or LOC100383086 or LOC100280096 or LOC103635830 or LOC100280096 or GRMZM2G028733 or LOC100280096 or LOC100384307 or LOC100280096 or LOC100193936 or LOC100280096 or GRMZM2G415790 or LOC100280096 or LOC100285328 or LOC100280096 or LOC103634170 or LOC100280096 or LOC103633533 or LOC100280096 or LOC103628953 or LOC100280096 or LOC103629692 or LOC100280096 or GRMZM2G138165 or LOC100280096 or LOC100285671 or LOC100280096 or LOC103626998 or LOC100280096 or LOC100194291 or LOC100280096 or LOC100381623 or LOC100280096 or LOC103627580 or LOC100280096 or LOC100382000 or LOC100280096 or LOC103653200 or LOC100280096 or AC202707.3_FGP002 or LOC100280096 or LOC100272329 or LOC100280096 or LOC103653937 or LOC100280096 or LOC100381748 or LOC100280096 or GRMZM2G418232 or LOC100280096 or LOC103654750 or LOC100280096 or LOC103650275 or LOC100280096 or LOC100194235 or LOC100280096 or LOC103651156 or LOC100280096 or LOC100282385 or LOC100280096 or LOC103645851 or LOC100280096 or GRMZM2G362778 or LOC100280096 or LOC100304268 or LOC100280096 or LOC100193497 or LOC100280096 or LOC103646933 or LOC100280096 or LOC103647570 or LOC100280096 or LOC103647570 or LOC100280096 or LOC100384703 or LOC100280096 or LOC100383827 or LOC100280096 or LOC100274180 or LOC100280096 or LOC100274352 or LOC100280096 or LOC100216580 or LOC100280096 or GRMZM2G043542 or LOC100280096 or LOC103638427 or LOC100280096 or LOC103642794 or LOC100280096 or LOC103643160 or LOC100280096 or LOC100191319 or LOC100275356 or LOC100383306 or LOC100275356 or LOC100383306 or LOC100275356 or GRMZM2G036186 or LOC100275356 or LOC100282795 or LOC100275356 or LOC100191221 or LOC100275356 or LOC103637980 or LOC100275356 or AC149810.2_FGP003 or LOC100275356 or LOC100194097 or LOC100275356 or LOC100383086 or LOC100275356 or LOC103635830 or LOC100275356 or GRMZM2G028733 or LOC100275356 or LOC100384307 or LOC100275356 or LOC100193936 or LOC100275356 or GRMZM2G415790 or LOC100275356 or LOC100285328 or LOC100275356 or LOC103634170 or LOC100275356 or LOC103633533 or LOC100275356 or LOC103628953 or LOC100275356 or LOC103629692 or LOC100275356 or GRMZM2G138165 or LOC100275356 or LOC100285671 or LOC100275356 or LOC103626998 or LOC100275356 or LOC100194291 or LOC100275356 or LOC100381623 or LOC100275356 or LOC103627580 or LOC100275356 or LOC100382000 or LOC100275356 or LOC103653200 or LOC100275356 or AC202707.3_FGP002 or LOC100275356 or LOC100272329 or LOC100275356 or LOC103653937 or LOC100275356 or LOC100381748 or LOC100275356 or GRMZM2G418232 or LOC100275356 or LOC103654750 or LOC100275356 or LOC103650275 or LOC100275356 or LOC100194235 or LOC100275356 or LOC103651156 or LOC100275356 or LOC100282385 or LOC100275356 or LOC103645851 or LOC100275356 or GRMZM2G362778 or LOC100275356 or LOC100304268 or LOC100275356 or LOC100193497 or LOC100275356 or LOC103646933 or LOC100275356 or LOC103647570 or LOC100275356 or LOC103647570 or LOC100275356 or LOC100384703 or LOC100275356 or LOC100383827 or LOC100275356 or LOC100274180 or LOC100275356 or LOC100274352 or LOC100275356 or LOC100216580 or LOC100275356 or GRMZM2G043542 or LOC100275356 or LOC103638427 or LOC100275356 or LOC103642794 or LOC100275356 or LOC103643160 or LOC100275356 or LOC100191319 or LOC100383306 or LOC100383306 or LOC100383306 or GRMZM2G036186 or LOC100383306 or LOC100282795 or LOC100383306 or LOC100191221 or LOC100383306 or LOC103637980 or LOC100383306 or AC149810.2_FGP003 or LOC100383306 or LOC100194097 or LOC100383306 or LOC100383086 | -
R02418[d]: Ubiquitin-C-terminal-thiolester hydrolase | H2O + Ubiquitin C-Terminal Thiolester ⇌ Ubiquitin + Thiol |  Mesophyll cytosol | - | LOC100285328 or LOC100216580 or LOC100285328 or LOC103651156 or LOC100285328 or LOC100193497 or LOC100285328 or LOC103646933 or LOC100285328 or LOC100384307 or LOC100285328 or LOC103650275 or LOC100285328 or LOC103637980 or LOC100285328 or LOC100194291 or LOC100285328 or LOC100304268 or LOC100285328 or LOC100274352 or LOC100285328 or GRMZM2G036186 or LOC100285328 or LOC103638427 or LOC100285328 or LOC100284313 or LOC100285328 or LOC103638897 or LOC100216580 or LOC103651156 or LOC100216580 or LOC100193497 or LOC100216580 or LOC103646933 or LOC100216580 or LOC100384307 or LOC100216580 or LOC103650275 or LOC100216580 or LOC103637980 or LOC100216580 or LOC100194291 or LOC100216580 or LOC100304268 or LOC100216580 or LOC100274352 or LOC100216580 or GRMZM2G036186 or LOC100216580 or LOC103638427 or LOC100216580 or LOC100284313 or LOC100216580 or LOC103638897 or LOC103651156 or LOC100193497 or LOC103651156 or LOC103646933 or LOC103651156 or LOC100384307 or LOC103651156 or LOC103650275 or LOC103651156 or LOC103637980 or LOC103651156 or LOC100194291 or LOC103651156 or LOC100304268 or LOC103651156 or LOC100274352 or LOC103651156 or GRMZM2G036186 or LOC103651156 or LOC103638427 or LOC103651156 or LOC100284313 or LOC103651156 or LOC103638897 or LOC100193497 or LOC103646933 or LOC100193497 or LOC100384307 or LOC100193497 or LOC103650275 or LOC100193497 or LOC103637980 or LOC100193497 or LOC100194291 or LOC100193497 or LOC100304268 or LOC100193497 or LOC100274352 or LOC100193497 or GRMZM2G036186 or LOC100193497 or LOC103638427 or LOC100193497 or LOC100284313 or LOC100193497 or LOC103638897 or LOC103646933 or LOC100384307 or LOC103646933 or LOC103650275 or LOC103646933 or LOC103637980 or LOC103646933 or LOC100194291 or LOC103646933 or LOC100304268 or LOC103646933 or LOC100274352 or LOC103646933 or GRMZM2G036186 or LOC103646933 or LOC103638427 or LOC103646933 or LOC100284313 or LOC103646933 or LOC103638897 or LOC100384307 or LOC103650275 or LOC100384307 or LOC103637980 or LOC100384307 or LOC100194291 or LOC100384307 or LOC100304268 or LOC100384307 or LOC100274352 or LOC100384307 or GRMZM2G036186 or LOC100384307 or LOC103638427 or LOC100384307 or LOC100284313 or LOC100384307 or LOC103638897 or LOC103650275 or LOC103637980 or LOC103650275 or LOC100194291 or LOC103650275 or LOC100304268 or LOC103650275 or LOC100274352 or LOC103650275 or GRMZM2G036186 or LOC103650275 or LOC103638427 or LOC103650275 or LOC100284313 or LOC103650275 or LOC103638897 or LOC103637980 or LOC100194291 or LOC103637980 or LOC100304268 or LOC103637980 or LOC100274352 or LOC103637980 or GRMZM2G036186 or LOC103637980 or LOC103638427 or LOC103637980 or LOC100284313 or LOC103637980 or LOC103638897 or LOC100194291 or LOC100304268 or LOC100194291 or LOC100274352 or LOC100194291 or GRMZM2G036186 or LOC100194291 or LOC103638427 or LOC100194291 or LOC100284313 or LOC100194291 or LOC103638897 or LOC100304268 or LOC100274352 or LOC100304268 or GRMZM2G036186 or LOC100304268 or LOC103638427 or LOC100304268 or LOC100284313 or LOC100304268 or LOC103638897 or LOC100274352 or GRMZM2G036186 or LOC100274352 or LOC103638427 or LOC100274352 or LOC100284313 or LOC100274352 or LOC103638897 or GRMZM2G036186 or LOC103638427 or GRMZM2G036186 or LOC100284313 or GRMZM2G036186 or LOC103638897 or LOC103638427 or LOC100284313 or LOC103638427 or LOC103638897 or LOC100284313 or LOC103638897 | -